S1SBMLmodel (MolecularBioinformatics/NAD-GSMM): Haem Degradation
Organism: Homo sapiens
3 reactions and 4 genes.

1. HOXG Heme + 3 NADPH + 3 Oxygen --> Globin + Biliverdin + CO + Fe2+ + 3 NADP + 3 H2O, EC 1.14.99.3
   5 H + 3 NADPH + 3 Oxygen + Heme => Biliverdin + CO + Fe2 + 3 H2O + 3 NADP  (unknownCompartment1)
   Genes: HMOX1 or HMOX2

2. BILIRED Biliverdin + NADPH + H+ --> Bilirubin + NADP+, EC 1.3.1.24
   Biliverdin + H + NADPH => Bilirubin + NADP  (unknownCompartment1)
   Genes: BLVRB

3. BILIRED2 MitoCore Biliverdin + NADH + H+ --> Bilirubin + NAD+, EC 1.3.1.24
   Biliverdin + H + NADH => Bilirubin + NAD  (unknownCompartment1)
   Genes: BLVRA

Genes: HMOX1, HMOX2, BLVRB, BLVRA